One subsystem of GCA_040096145.1 (dienerlab/2026_strain_course), a genome-scale metabolic model of an organism or community that the file does not name: 6 reactions and 6 genes.

reaction | equation | compartment | EC | gene rule | PMID
D-Ribose 1,5-phosphomutase | Ribose 1-phosphate ⇌ ribose-5-phosphate | cytosol | 5.4.2.2 | JBBMFH010000001_1_147 or JBBMFH010000001_1_163 or JBBMFH010000005_1_99 or JBBMFH010000029_1_57 | -
butanal:NAD+ oxidoreductase (CoA-acylating) | NAD + CoA + Butanal ⇌ H+ + NADH + Butyryl-CoA | cytosol | 1.2.1.10 | JBBMFH010000021_1_49 | -
2-Deoxy-D-ribose 1-phosphate 1,5-phosphomutase | deoxyribose-1-phosphate ⇌ deoxyribose-5-phosphate | cytosol | 5.4.2.7 | JBBMFH010000029_1_57 | -
2-deoxy-D-ribose-5-phosphate acetaldehyde-lyase (D-glyceraldehyde-3-phosphate-forming) | deoxyribose-5-phosphate ⇌ Acetaldehyde + Glyceraldehyde3-phosphate | cytosol | 4.1.2.4 | JBBMFH010000029_1_55 | -
acetaldehyde:NAD+ oxidoreductase (CoA-acetylating) | NAD + CoA + Acetaldehyde ⇌ H+ + NADH + Acetyl-CoA | cytosol | 1.2.1.10 | JBBMFH010000021_1_49 | -
D-Ribose 1,5-phosphomutase | Ribose 1-phosphate ⇌ alpha-D-Ribose 5-phosphate | cytosol | 5.4.2.2 | JBBMFH010000001_1_147 or JBBMFH010000001_1_163 or JBBMFH010000005_1_99 or JBBMFH010000029_1_57 | -

Genes: JBBMFH010000021_1_49, JBBMFH010000001_1_147, JBBMFH010000001_1_163, JBBMFH010000005_1_99, JBBMFH010000029_1_57, JBBMFH010000029_1_55

Subsystem: 2'-deoxy-alpha-D-ribose 1-phosphate degradation